Pseudomonas putida KT2440 merged with RP_model_1_4 (brsynth/rptools): kegg:Fatty acid degradation
Organism: Pseudomonas putida KT2440
31 reactions and 9 genes.

reaction | equation | compartment | EC | gene rule | PMID
R50B2128A | H(+) + FAD + hexadecanoyl-CoA <-> FADH2 + (2E)-hexadecenoyl-CoA | cytoplasm | 1.3.3.6, 1.3.8.7, 1.3.8.8, 1.3.8.9, 1.3.99.-, 1.3.99.3 | Q88LN6_PSEPK | -
RC4625E33 | H2O + (2E)-hexadecenoyl-CoA <-> (3S)-hydroxyhexadecanoyl-CoA | cytoplasm | 4.2.1.17, 4.2.1.74 | FADB_PSEPK or Q88KS2_PSEPK | -
R6CB7CBB6 | NAD(+) + (3S)-hydroxyhexadecanoyl-CoA -> H(+) + NADH + 3-oxohexadecanoyl-CoA | cytoplasm | 1.1.1.211, 1.1.1.35 | FADB_PSEPK or Q88KS5_PSEPK | -
R8A69C2F0 | CoA + 3-oxohexadecanoyl-CoA -> acetyl-CoA + tetradecanoyl-CoA | cytoplasm | 2.3.1.155, 2.3.1.16, 2.3.1.9 | FADA_PSEPK | -
R43732CB3_2 | CoA + acetoacetyl-CoA <-> 2 acetyl-CoA | cytoplasm | 2.3.1.9 | Q88L84_PSEPK | -
RAC135898 | H(+) + tetradecanoyl-CoA + FAD <-> FADH2 + (2E)-tetradecenoyl-CoA | cytoplasm | 1.3.3.6, 1.3.8.7, 1.3.8.8, 1.3.8.9, 1.3.99.-, 1.3.99.3 | Q88LN6_PSEPK | -
RA80674D8 | H2O + (2E)-tetradecenoyl-CoA <-> (3S)-hydroxytetradecanoyl-CoA | cytoplasm | 4.2.1.17, 4.2.1.74 | FADB_PSEPK or Q88KS2_PSEPK | -
R6FFDB8FA | (3S)-hydroxytetradecanoyl-CoA + NAD(+) -> H(+) + NADH + 3-oxotetradecanoyl-CoA | cytoplasm | 1.1.1.211, 1.1.1.35 | FADB_PSEPK or Q88KS5_PSEPK | -
RBFDCF42D | CoA + 3-oxotetradecanoyl-CoA -> acetyl-CoA + dodecanoyl-CoA | cytoplasm | 2.3.1.16, 2.3.1.9 | FADA_PSEPK | -
R56843F36 | H(+) + FAD + dodecanoyl-CoA <-> FADH2 + (2E)-dodecenoyl-CoA | cytoplasm | 1.3.3.6, 1.3.8.7, 1.3.8.8, 1.3.99.-, 1.3.99.3 | Q88LN6_PSEPK | -
RA945FE75 | H2O + (2E)-dodecenoyl-CoA <-> (3S)-hydroxydodecanoyl-CoA | cytoplasm | 4.2.1.17, 4.2.1.74 | FADB_PSEPK or Q88KS2_PSEPK | -
R9A50FE7 | (3S)-hydroxydodecanoyl-CoA + NAD(+) -> H(+) + NADH + 3-oxododecanoyl-CoA | cytoplasm | 1.1.1.211, 1.1.1.35 | FADB_PSEPK or Q88KS5_PSEPK | -
RC85FD4B5 | CoA + 3-oxododecanoyl-CoA -> acetyl-CoA + decanoyl-CoA | cytoplasm | 2.3.1.16 | FADA_PSEPK | -
REACCB64A | H(+) + FAD + decanoyl-CoA <-> FADH2 + (2E)-decenoyl-CoA | cytoplasm | 1.3.3.6, 1.3.8.7, 1.3.8.8, 1.3.99.-, 1.3.99.3 | Q88LN6_PSEPK | -
R8CBB9B30 | H2O + (2E)-decenoyl-CoA <-> (3S)-hydroxydecanoyl-CoA | cytoplasm | 4.2.1.17, 4.2.1.74 | FADB_PSEPK or Q88KS2_PSEPK | -
R48F8F58C | (3S)-hydroxydecanoyl-CoA + NAD(+) -> H(+) + NADH + 3-oxodecanoyl-CoA | cytoplasm | 1.1.1.211, 1.1.1.35 | FADB_PSEPK or Q88KS5_PSEPK | -
RF847B611 | CoA + 3-oxodecanoyl-CoA -> acetyl-CoA + octanoyl-CoA | cytoplasm | 2.3.1.16, 2.3.1.9 | FADA_PSEPK | -
RC3F565BB | H(+) + FAD + octanoyl-CoA <-> FADH2 + (2E)-octenoyl-CoA | cytoplasm | 1.3.3.6, 1.3.8.7, 1.3.8.8, 1.3.99.-, 1.3.99.3 | Q88LN6_PSEPK | -
R67BB47C9 | H2O + (2E)-octenoyl-CoA <-> (3S)-hydroxyoctanoyl-CoA | cytoplasm | 4.2.1.17, 4.2.1.74 | FADB_PSEPK or Q88KS2_PSEPK | -
RB39DA4D5 | (3S)-hydroxyoctanoyl-CoA + NAD(+) -> H(+) + NADH + 3-oxooctanoyl-CoA | cytoplasm | 1.1.1.211, 1.1.1.35 | FADB_PSEPK or Q88KS5_PSEPK | -
R6861B226 | CoA + 3-oxooctanoyl-CoA -> acetyl-CoA + hexanoyl-CoA | cytoplasm | 2.3.1.16 | FADA_PSEPK | -
RCF2D01E1 | H(+) + FAD + hexanoyl-CoA <-> FADH2 + (2E)-hexenoyl-CoA | cytoplasm | 1.3.3.6, 1.3.8.1, 1.3.8.7, 1.3.8.8, 1.3.99.-, 1.3.99.3 | Q88KS3_PSEPK or Q88LN6_PSEPK | -
R975BEC99 | H2O + (2E)-hexenoyl-CoA <-> (3S)-hydroxyhexanoyl-CoA | cytoplasm | 4.2.1.17, 4.2.1.74 | FADB_PSEPK or Q88KS2_PSEPK | -
R1DCB29B0 | (3S)-hydroxyhexanoyl-CoA + NAD(+) -> H(+) + NADH + 3-oxohexanoyl-CoA | cytoplasm | 1.1.1.211, 1.1.1.35 | FADB_PSEPK or Q88KS5_PSEPK | -
R43D1C646 | CoA + 3-oxohexanoyl-CoA -> acetyl-CoA + butanoyl-CoA | cytoplasm | 2.3.1.16, 2.3.1.9 | FADA_PSEPK or Q88KS4_PSEPK | -
R42400B98 | H(+) + butanoyl-CoA + FAD <-> (2E)-butenoyl-CoA + FADH2 | cytoplasm | 1.3.3.6, 1.3.8.1, 1.3.8.7, 1.3.99.-, 1.3.99.3 | Q88KS3_PSEPK or Q88LN6_PSEPK | -
R2460D271 | H2O + (2E)-butenoyl-CoA <-> (3S)-hydroxybutanoyl-CoA | cytoplasm | 4.2.1.150, 4.2.1.17, 4.2.1.55 | FADB_PSEPK or Q88KS2_PSEPK | -
RDE884053 | (3S)-hydroxybutanoyl-CoA + NAD(+) -> H(+) + NADH + acetoacetyl-CoA | cytoplasm | 1.1.1.35 | FADB_PSEPK or Q88KS5_PSEPK | -
R43732CB3_1 | CoA + acetoacetyl-CoA -> 2 acetyl-CoA | cytoplasm | 2.3.1.9 | FADA_PSEPK or Q88KS4_PSEPK | -
RDC6C400A | glutarate + CoA + ATP -> glutaryl-CoA + ADP + phosphate | cytoplasm | 6.2.1.6 | - | -
R63018FE0 | 2 H(+) + FAD + glutaryl-CoA -> CO2 + (2E)-butenoyl-CoA + FADH2 | cytoplasm | 1.3.8.6, 1.3.99.7 | Q88RH2_PSEPK | -